Path2Models BMID000000142214: Phosphonate and phosphinate metabolism
Organism: Vibrio cholerae serotype O1 (strain ATCC 39541 / Ogawa 395 / O395)
4 reactions and 6 genes.
The model assigns no subsystems; reactions are grouped by the KEGG pathway of their KEGG reaction, so a group may be only a fragment of its pathway. Arrows are two-way because the pipeline did not curate directions.

- H2O + hydrogen phosphonatoacetate(2-) ⇌ H(+) + acetate + phosphate in the intracellular. Phosphonoacetate phosphonohydrolase (EC 3.11.1.2), encoded by VC395_A0775. KEGG R00318.
- H(+) + CoA + N-acetyl demethylphosphinothricin ⇌ acetyl-CoA(4-) + demethyl-phosphinothricin in the intracellular. acetyl-CoA:demethylphosphinothricin N-acetyltransferase (EC 2.3.1.-), encoded by VC395_A0337. KEGG R08871.
- (2-aminoethyl)phosphonic acid zwitterion + pyruvate ⇌ L-alanine zwitterion + phosphonoacetaldehyde in the intracellular. (2-Aminoethyl)phosphonate:pyruvate aminotransferase (EC 2.6.1.37), encoded by VC395_A0711 or MetaCyc_GI4W_3409_MONOMER. KEGG R04152.
- H2O + phosphonoacetaldehyde ⇌ H(+) + acetaldehyde + phosphate in the intracellular. 2-Phosphonoacetaldehyde phosphonohydrolase (EC 3.11.1.1), encoded by VC395_A0709 or MetaCyc_GI4W_3411_MONOMER. KEGG R00747.

Genes: VC395_A0775, VC395_A0709, MetaCyc_GI4W_3411_MONOMER, VC395_A0337, VC395_A0711, MetaCyc_GI4W_3409_MONOMER